Propanoate metabolism in Lactobacillus delbrueckii subsp. bulgaricus
Subsystem of Lactobacillus delbrueckii subsp. bulgaricus (Tjmoutinho/Lactobacillus), a genome-scale metabolic model of Lactobacillus delbrueckii subsp. bulgaricus. It holds 6 reactions and 6 genes.
The model file names no subsystems; reactions are grouped by the subsystem or pathway that their identifiers have in BiGG, VMH, KEGG or MetaCyc, so a group may be only a fragment of its pathway.

- Pyruvate + D-methylmalonyl-CoA ⇌ Oxaloacetate + Propionyl-CoA in the cytosol. (S)-2-Methyl-3-oxopropanoyl-CoA:pyruvate carboxyltransferase (EC 2.1.3.1), encoded by 1585_._15_._peg_._1255.
- Pyruvate + Malonyl-CoA ⇌ Acetyl-CoA + Oxaloacetate in the cytosol. Malonyl-CoA:pyruvate carboxytransferase (EC 2.1.3.1), encoded by 1585_._15_._peg_._1255.
- Phosphate + Propionyl-CoA ⇌ CoA + Propionyl phosphate in the cytosol. propanoyl-CoA:phosphate propanoyltransferase (EC 2.3.1.-, 2.3.1.222, 2.3.1.8), encoded by 1585_._15_._peg_._156.
- ATP + Propionate ⇌ ADP + Propionyl phosphate in the cytosol. ATP:propanoate phosphotransferase (EC 2.7.2.1, 2.7.2.15), encoded by 1585_._15_._peg_._113.
- NADP + CoA + 3-Oxopropanoate ⇌ NADPH + H+ + Malonyl-CoA in the cytosol. 3-oxopropanoate:NADP+ oxidoreductase (CoA-malonylating) (EC 1.2.1.-, 1.2.1.18, 1.2.1.75), encoded by 1585_._15_._peg_._417.
- NAD + 2-Hydroxybutyrate ⇌ NADH + H+ + 2-Oxobutyrate in the cytosol. 2-Hydroxybutyrate:NAD+ oxidoreductase (EC 1.1.1.27), encoded by 1585_._15_._peg_._1850 or 1585_._15_._peg_._703.